Pyruvate metabolism in Rothia mucilaginosa NUM Rm6536
Subsystem of AGORA2 Rothia mucilaginosa NUM Rm6536, a genome-scale metabolic model of Rothia mucilaginosa NUM Rm6536, version 2.01. It holds 10 reactions and 8 genes.

1. acetaldehyde dehydrogenase (acetylating), EC 1.2.1.10
   Acetaldehyde + CoA + NAD+ <-> Acetyl-CoA + H+ + NADH  (cytosol)
   MetaNetX MNXR353

2. Acetyl-CoA:carbon-dioxide ligase (ADP-forming), EC 6.4.1.2
   Acetyl-CoA + Carboxybiotin-carboxyl-carrier protein -> Holocarboxylase (biotin covalent bound to Lys residue of apoC) + Malonyl-CoA  (cytosol)
   Genes: Rothia_mucilaginosa_NUM_Rm6536__.RAST.CDS.346 and Rothia_mucilaginosa_NUM_Rm6536__.RAST.CDS.346
   MetaNetX MNXR48676

3. phosphotransacetylase, EC 2.3.1.8
   Acetyl-CoA + phosphate <-> Acetyl phosphate + CoA  (cytosol)
   Genes: Rothia_mucilaginosa_NUM_Rm6536__.RAST.CDS.861
   MetaNetX MNXR4502

4. acetate kinase, EC 2.7.2.1
   Acetate + ATP <-> Acetyl phosphate + ADP  (cytosol)
   Genes: Rothia_mucilaginosa_NUM_Rm6536__.RAST.CDS.868
   MetaNetX MNXR390

5. acylphosphatase (2), EC 3.6.1.7
   Acetyl phosphate + H2O -> Acetate + H+ + phosphate  (cytosol)
   Genes: Rothia_mucilaginosa_NUM_Rm6536__.RAST.CDS.617
   MetaNetX MNXR461

6. 2-Oxogluterate synthase, EC 1.2.4.2, 1.8.1.4, 2.3.1.61
   CO2 + NADH + Succinyl-CoA -> 2-Oxoglutarate + CoA + NAD+  (cytosol)
   Genes: Rothia_mucilaginosa_NUM_Rm6536__.RAST.CDS.1405 or Rothia_mucilaginosa_NUM_Rm6536__.RAST.CDS.1405
   MetaNetX MNXR595

7. alcohol dehydrogenase (glycerol), EC 1.1.1.1
   D-Glyceraldehyde + H+ + NADH <-> Glycerol + NAD+  (cytosol)
   Genes: Rothia_mucilaginosa_NUM_Rm6536__.RAST.CDS.1511
   MetaNetX MNXR68334

8. L-Lactate dehydrogenase, irreversible
   2 Ferricytochrome c + L-lactate -> 2 Ferrocytochrome C + 2 H+ + Pyruvate  (cytosol)
   Genes: Rothia_mucilaginosa_NUM_Rm6536__.RAST.CDS.1720 or Rothia_mucilaginosa_NUM_Rm6536__.RAST.CDS.505

9. L-Lactate dehydrogenase (ubiquinone), EC 1.1.2.3
   L-lactate + Ubiquinone-8 -> Pyruvate + Ubiquinol-8  (cytosol)
   Genes: Rothia_mucilaginosa_NUM_Rm6536__.RAST.CDS.1720 or Rothia_mucilaginosa_NUM_Rm6536__.RAST.CDS.505
   MetaNetX MNXR55668

10. L-Lactate dehydrogenase (menaquinone), EC 1.1.2.3
   L-lactate + Menaquinone 8 -> Menaquinol 8 + Pyruvate  (cytosol)
   Genes: Rothia_mucilaginosa_NUM_Rm6536__.RAST.CDS.505 or Rothia_mucilaginosa_NUM_Rm6536__.RAST.CDS.1720
   MetaNetX MNXR69304